EMBL GEMs Abiotrophia defectiva ATCC 49176: Glycerophospholipid metabolism
Organism: Abiotrophia defectiva ATCC 49176
87 reactions and 11 genes.
The model file names no subsystems; reactions are grouped by the subsystem or pathway that their identifiers have in BiGG, VMH, KEGG or MetaCyc, so a group may be only a fragment of its pathway.

1. Acyl-(acyl carrier protein):phosphate acyltransferase (C12:0) (ACPPAT120)
   Dodecanoyl-ACP (n-C12:0ACP) + H+ + Phosphate → Acyl carrier protein + Dodecanoly-phosphate (n-C12:0)  (cytosol)
   Genes: plsX

2. Acyl-phosphate:glycerol-3-phosphate acyltransferase (C12:0) (APG3PAT120)
   Dodecanoly-phosphate (n-C12:0) + Glycerol 3-phosphate → 1-dodecanoyl-sn-glycerol 3-phosphate + H+ + Phosphate  (cytosol)
   Genes: plsY

3. 1-tetradecanoyl-sn-glycerol 3-phosphate O-acyltransferase (n-C12:0) (AGPAT120), EC 2.3.1.51
   1-dodecanoyl-sn-glycerol 3-phosphate + Dodecanoyl-ACP (n-C12:0ACP) → Acyl carrier protein + 1,2-didodecanoyl-sn-glycerol 3-phosphate  (cytosol)

4. CDP-diacylglycerol synthetase (n-C12:0) (DASYN120), EC 2.7.7.41
   CTP + H+ + 1,2-didodecanoyl-sn-glycerol 3-phosphate → CDP-1,2-didodecanoylglycerol + Diphosphate  (cytosol)
   Genes: FOC79_RS01065

5. Phosphatidylserine syntase (n-C12:0) (PSSA120), EC 2.7.8.8
   CDP-1,2-didodecanoylglycerol + L-Serine → CMP + H+ + Phosphatidylserine (didodecanoyl, n-C12:0)  (cytosol)

6. Phosphatidylserine decarboxylase (n-C12:0) (PSD120), EC 4.1.1.65
   H+ + Phosphatidylserine (didodecanoyl, n-C12:0) → CO2 + Phosphatidylethanolamine (didodecanoyl, n-C12:0)  (cytosol)
   Genes: FOC79_RS06105

7. Phosphatidate phosphatase (n-C12:0) (PAPA120)
   H2O + 1,2-didodecanoyl-sn-glycerol 3-phosphate → 1,2-Diacyl-sn-glycerol (didodecanoyl, n-C12:0) + Phosphate  (cytosol)

8. Diacylglycerol kinase (n-C12:0) (DAGK120)
   1,2-Diacyl-sn-glycerol (didodecanoyl, n-C12:0) + ATP → ADP + H+ + 1,2-didodecanoyl-sn-glycerol 3-phosphate  (cytosol)
   Genes: FOC79_RS08480

9. Acyl-(acyl carrier protein):phosphate acyltransferase (C14:0) (ACPPAT140)
   H+ + Myristoyl-ACP (n-C14:0ACP) + Phosphate → Acyl carrier protein + Tetradecanoyl-phosphate (n-C14:0)  (cytosol)
   Genes: plsX

10. Acyl-phosphate:glycerol-3-phosphate acyltransferase (C14:0) (APG3PAT140)
   Glycerol 3-phosphate + Tetradecanoyl-phosphate (n-C14:0) → 1-tetradecanoyl-sn-glycerol 3-phosphate + H+ + Phosphate  (cytosol)
   Genes: plsY

11. 1-tetradecanoyl-sn-glycerol 3-phosphate O-acyltransferase (n-C14:0) (AGPAT140), EC 2.3.1.51
   1-tetradecanoyl-sn-glycerol 3-phosphate + Myristoyl-ACP (n-C14:0ACP) → Acyl carrier protein + 1,2-ditetradecanoyl-sn-glycerol 3-phosphate  (cytosol)

12. CDP-diacylglycerol synthetase (n-C14:0) (DASYN140), EC 2.7.7.41
   CTP + H+ + 1,2-ditetradecanoyl-sn-glycerol 3-phosphate → CDP-1,2-ditetradecanoylglycerol + Diphosphate  (cytosol)
   Genes: FOC79_RS01065

13. Phosphatidylserine syntase (n-C14:0) (PSSA140)
   CDP-1,2-ditetradecanoylglycerol + L-Serine → CMP + H+ + Phosphatidylserine (ditetradecanoyl, n-C14:0)  (cytosol)

14. Phosphatidylserine decarboxylase (n-C14:0) (PSD140)
   H+ + Phosphatidylserine (ditetradecanoyl, n-C14:0) → CO2 + Phosphatidylethanolamine (ditetradecanoyl, n-C14:0)  (cytosol)
   Genes: FOC79_RS06105

15. Phosphatidate phosphatase (n-C14:0) (PAPA140)
   H2O + 1,2-ditetradecanoyl-sn-glycerol 3-phosphate → 1,2-Diacyl-sn-glycerol (ditetradecanoyl, n-C14:0) + Phosphate  (cytosol)

16. Diacylglycerol kinase (n-C14:0) (DAGK140)
   1,2-Diacyl-sn-glycerol (ditetradecanoyl, n-C14:0) + ATP → ADP + H+ + 1,2-ditetradecanoyl-sn-glycerol 3-phosphate  (cytosol)
   Genes: FOC79_RS08480

17. Acyl-(acyl carrier protein):phosphate acyltransferase (C14:1) (ACPPAT141)
   H+ + Phosphate + Cis-tetradec-7-enoyl-[acyl-carrier protein] (n-C14:1) → Acyl carrier protein + Tetradecanoyl-phosphate (n-C14:1)  (cytosol)
   Genes: plsX

18. Acyl-phosphate:glycerol-3-phosphate acyltransferase (C14:1) (APG3PAT141)
   Glycerol 3-phosphate + Tetradecanoyl-phosphate (n-C14:1) → 1-tetradec-7-enoyl-sn-glycerol 3-phosphate + H+ + Phosphate  (cytosol)
   Genes: plsY

19. 1-tetradec-7-enoyl-sn-glycerol 3-phosphate O-acyltransferase (n-C14:1) (AGPAT141), EC 2.3.1.51
   1-tetradec-7-enoyl-sn-glycerol 3-phosphate + Cis-tetradec-7-enoyl-[acyl-carrier protein] (n-C14:1) → Acyl carrier protein + 1,2-ditetradec-7-enoyl-sn-glycerol 3-phosphate  (cytosol)

20. Acyl-(acyl carrier protein):phosphate acyltransferase (C16:0) (ACPPAT160)
   H+ + Palmitoyl-ACP (n-C16:0ACP) + Phosphate → Acyl carrier protein + Hexadecanoyl-phosphate (n-C16:0)  (cytosol)
   Genes: plsX

21. Acyl-phosphate:glycerol-3-phosphate acyltransferase (C16:0) (APG3PAT160)
   Glycerol 3-phosphate + Hexadecanoyl-phosphate (n-C16:0) → 1-hexadecanoyl-sn-glycerol 3-phosphate + H+ + Phosphate  (cytosol)
   Genes: plsY

22. 1-hexadecanoyl-sn-glycerol 3-phosphate O-acyltransferase (n-C16:0) (AGPAT160), EC 2.3.1.51
   1-hexadecanoyl-sn-glycerol 3-phosphate + Palmitoyl-ACP (n-C16:0ACP) → Acyl carrier protein + 1,2-dihexadecanoyl-sn-glycerol 3-phosphate  (cytosol)

23. CDP-diacylglycerol synthetase (n-C16:0) (DASYN160), EC 2.7.7.41
   CTP + H+ + 1,2-dihexadecanoyl-sn-glycerol 3-phosphate → CDP-1,2-dihexadecanoylglycerol + Diphosphate  (cytosol)
   Genes: FOC79_RS01065

24. Phosphatidylserine syntase (n-C16:0) (PSSA160), EC 2.7.8.8
   CDP-1,2-dihexadecanoylglycerol + L-Serine → CMP + H+ + Phosphatidylserine (dihexadecanoyl, n-C16:0)  (cytosol)

25. Phosphatidylserine decarboxylase (n-C16:0) (PSD160), EC 4.1.1.65
   H+ + Phosphatidylserine (dihexadecanoyl, n-C16:0) → CO2 + Phosphatidylethanolamine (dihexadecanoyl, n-C16:0)  (cytosol)
   Genes: FOC79_RS06105

26. Acyl-(acyl carrier protein):phosphate acyltransferase (C16:1) (ACPPAT161)
   H+ + Cis-hexadec-9-enoyl-[acyl-carrier protein] (n-C16:1) + Phosphate → Acyl carrier protein + Hexadecanoyl-phosphate (n-C16:1)  (cytosol)
   Genes: plsX

27. Acyl-phosphate:glycerol-3-phosphate acyltransferase (C16:1) (APG3PAT161)
   Glycerol 3-phosphate + Hexadecanoyl-phosphate (n-C16:1) → 1-hexadec-9-enoyl-sn-glycerol 3-phosphate + H+ + Phosphate  (cytosol)
   Genes: plsY

28. 1-hexadec-7-enoyl-sn-glycerol 3-phosphate O-acyltransferase (n-C16:1) (AGPAT161), EC 2.3.1.51
   1-hexadec-9-enoyl-sn-glycerol 3-phosphate + Cis-hexadec-9-enoyl-[acyl-carrier protein] (n-C16:1) → Acyl carrier protein + 1,2-dihexadec-9-enoyl-sn-glycerol 3-phosphate  (cytosol)

29. CDP-diacylglycerol synthetase (n-C16:1) (DASYN161), EC 2.7.7.41
   CTP + H+ + 1,2-dihexadec-9-enoyl-sn-glycerol 3-phosphate → CDP-1,2-dihexadec-9-enoylglycerol + Diphosphate  (cytosol)
   Genes: FOC79_RS01065

30. Phosphatidylglycerol synthase (n-C16:1) (PGSA161), EC 2.7.8.5
   CDP-1,2-dihexadec-9-enoylglycerol + Glycerol 3-phosphate → CMP + H+ + Phosphatidylglycerophosphate (dihexadec-9-enoyl, n-C16:1)  (cytosol)

31. Phosphatidylserine syntase (n-C16:1) (PSSA161), EC 2.7.8.8
   CDP-1,2-dihexadec-9-enoylglycerol + L-Serine → CMP + H+ + Phosphatidylserine (dihexadec-9-enoyl, n-C16:1)  (cytosol)

32. Phosphatidylserine decarboxylase (n-C16:1) (PSD161), EC 4.1.1.65
   H+ + Phosphatidylserine (dihexadec-9-enoyl, n-C16:1) → CO2 + Phosphatidylethanolamine (dihexadec-9enoyl, n-C16:1)  (cytosol)
   Genes: FOC79_RS06105

33. Phosphatidate phosphatase (n-C16:1) (PAPA161)
   H2O + 1,2-dihexadec-9-enoyl-sn-glycerol 3-phosphate → 1,2-Diacyl-sn-glycerol (dihexadec-9-enoyl, n-C16:1) + Phosphate  (cytosol)

34. Diacylglycerol kinase (n-C16:1) (DAGK161)
   1,2-Diacyl-sn-glycerol (dihexadec-9-enoyl, n-C16:1) + ATP → ADP + H+ + 1,2-dihexadec-9-enoyl-sn-glycerol 3-phosphate  (cytosol)
   Genes: FOC79_RS08480

35. Acyl-(acyl carrier protein):phosphate acyltransferase (C18:0) (ACPPAT180)
   H+ + Octadecanoyl-ACP (n-C18:0ACP) + Phosphate → Acyl carrier protein + Octadecanoyl-phosphate (n-C18:0)  (cytosol)
   Genes: plsX

36. Acyl-phosphate:glycerol-3-phosphate acyltransferase (C18:0) (APG3PAT180)
   Glycerol 3-phosphate + Octadecanoyl-phosphate (n-C18:0) → 1-octadecanoyl-sn-glycerol 3-phosphate + H+ + Phosphate  (cytosol)
   Genes: plsY

37. 1-octadecanoyl-sn-glycerol 3-phosphate O-acyltransferase (n-C18:0) (AGPAT180), EC 2.3.1.51
   1-octadecanoyl-sn-glycerol 3-phosphate + Octadecanoyl-ACP (n-C18:0ACP) → Acyl carrier protein + 1,2-dioctadecanoyl-sn-glycerol 3-phosphate  (cytosol)

38. CDP-diacylglycerol synthetase (n-C18:0) (DASYN180), EC 2.7.7.41
   CTP + H+ + 1,2-dioctadecanoyl-sn-glycerol 3-phosphate → CDP-1,2-dioctadecanoylglycerol + Diphosphate  (cytosol)
   Genes: FOC79_RS01065

39. Phosphatidylserine syntase (n-C18:0) (PSSA180), EC 2.7.8.8
   CDP-1,2-dioctadecanoylglycerol + L-Serine → CMP + H+ + Phosphatidylserine (dioctadecanoyl, n-C18:0)  (cytosol)

40. Phosphatidylserine decarboxylase (n-C18:0) (PSD180), EC 4.1.1.65
   H+ + Phosphatidylserine (dioctadecanoyl, n-C18:0) → CO2 + Phosphatidylethanolamine (dioctadecanoyl, n-C18:0)  (cytosol)
   Genes: FOC79_RS06105

41. Acyl-(acyl carrier protein):phosphate acyltransferase (C18:1) (ACPPAT181)
   H+ + Cis-octadec-11-enoyl-[acyl-carrier protein] (n-C18:1) + Phosphate → Acyl carrier protein + Octadecanoyl-phosphate (n-C18:1)  (cytosol)
   Genes: plsX

42. Acyl-phosphate:glycerol-3-phosphate acyltransferase (C18:1) (APG3PAT181)
   Glycerol 3-phosphate + Octadecanoyl-phosphate (n-C18:1) → 1-octadec-11-enoyl-sn-glycerol 3-phosphate + H+ + Phosphate  (cytosol)
   Genes: plsY

43. 1-octadec-7-enoyl-sn-glycerol 3-phosphate O-acyltransferase (n-C18:1) (AGPAT181), EC 2.3.1.51
   1-octadec-11-enoyl-sn-glycerol 3-phosphate + Cis-octadec-11-enoyl-[acyl-carrier protein] (n-C18:1) → Acyl carrier protein + 1,2-dioctadec-11-enoyl-sn-glycerol 3-phosphate  (cytosol)

44. CDP-diacylglycerol synthetase (n-C18:1) (DASYN181), EC 2.7.7.41
   CTP + H+ + 1,2-dioctadec-11-enoyl-sn-glycerol 3-phosphate → CDP-1,2-dioctadec-11-enoylglycerol + Diphosphate  (cytosol)
   Genes: FOC79_RS01065

45. Phosphatidylserine syntase (n-C18:1) (PSSA181), EC 2.7.8.8
   CDP-1,2-dioctadec-11-enoylglycerol + L-Serine → CMP + H+ + Phosphatidylserine (dioctadec-11-enoyl, n-C18:1)  (cytosol)

46. Phosphatidylserine decarboxylase (n-C18:1) (PSD181), EC 4.1.1.65
   H+ + Phosphatidylserine (dioctadec-11-enoyl, n-C18:1) → CO2 + Phosphatidylethanolamine (dioctadec-11-enoyl, n-C18:1)  (cytosol)
   Genes: FOC79_RS06105

47. Phosphatidate phosphatase (n-C18:1) (PAPA181)
   H2O + 1,2-dioctadec-11-enoyl-sn-glycerol 3-phosphate → 1,2-Diacyl-sn-glycerol (dioctadec-11-enoyl, n-C18:1) + Phosphate  (cytosol)

48. Diacylglycerol kinase (n-C18:1) (DAGK181)
   1,2-Diacyl-sn-glycerol (dioctadec-11-enoyl, n-C18:1) + ATP → ADP + H+ + 1,2-dioctadec-11-enoyl-sn-glycerol 3-phosphate  (cytosol)
   Genes: FOC79_RS08480

49. Aldose reductase (acetol) (ALR4x)
   Acetol + H+ + Nicotinamide adenine dinucleotide - reduced → (R)-Propane-1,2-diol + Nicotinamide adenine dinucleotide  (cytosol)
   Genes: FOC79_RS06230

50. Lysophospholipase L2 (2-acylglycerophosphotidate, n-C12:0) (LPLIPAL2A120), EC 3.1.1.5
   2-dodecanoyl-sn-glycerol 3-phosphate + H2O → Dodecanoate (n-C12:0) + Glycerol 3-phosphate + 2 H+  (cytosol)
   Genes: FOC79_RS02080

51. Glycerol-3-phosphate acyltransferase (C12:0) (G3PAT120), EC 2.3.1.15
   Dodecanoyl-ACP (n-C12:0ACP) + Glycerol 3-phosphate → 1-dodecanoyl-sn-glycerol 3-phosphate + Acyl carrier protein  (cytosol)
   Genes: plsX

52. Glycerol-3-phosphate acyltransferase (C14:0) (G3PAT140), EC 2.3.1.15
   Glycerol 3-phosphate + Myristoyl-ACP (n-C14:0ACP) → 1-tetradecanoyl-sn-glycerol 3-phosphate + Acyl carrier protein  (cytosol)
   Genes: plsX

53. Glycerol-3-phosphate acyltransferase (C16:0) (G3PAT160), EC 2.3.1.15
   Glycerol 3-phosphate + Palmitoyl-ACP (n-C16:0ACP) → 1-hexadecanoyl-sn-glycerol 3-phosphate + Acyl carrier protein  (cytosol)
   Genes: plsX or plsY

54. Glycerol-3-phosphate acyltransferase (C16:1) (G3PAT161), EC 2.3.1.15
   Glycerol 3-phosphate + Cis-hexadec-9-enoyl-[acyl-carrier protein] (n-C16:1) → 1-hexadec-9-enoyl-sn-glycerol 3-phosphate + Acyl carrier protein  (cytosol)
   Genes: plsX or plsY

55. Glycerol-3-phosphate acyltransferase (C18:0) (G3PAT180), EC 2.3.1.15
   Glycerol 3-phosphate + Octadecanoyl-ACP (n-C18:0ACP) → 1-octadecanoyl-sn-glycerol 3-phosphate + Acyl carrier protein  (cytosol)
   Genes: plsX or plsY

56. Glycerol-3-phosphate acyltransferase (C18:1) (G3PAT181), EC 2.3.1.15
   Glycerol 3-phosphate + Cis-octadec-11-enoyl-[acyl-carrier protein] (n-C18:1) → 1-octadec-11-enoyl-sn-glycerol 3-phosphate + Acyl carrier protein  (cytosol)
   Genes: plsX or plsY

57. Glycerol-3-phosphate dehydrogenase (NAD) (G3PD1), EC 1.1.1.94
   Glycerol 3-phosphate + Nicotinamide adenine dinucleotide ⇌ Dihydroxyacetone phosphate + H+ + Nicotinamide adenine dinucleotide - reduced  (cytosol)
   Genes: FOC79_RS03640

58. Lysophospholipase L2 (2-acylglycerophosphotidate, n-C14:0) (LPLIPAL2A140), EC 3.1.1.5
   2-tetradecanoyl-sn-glycerol 3-phosphate + H2O → Glycerol 3-phosphate + 2 H+ + Tetradecanoate (n-C14:0)  (cytosol)
   Genes: FOC79_RS02080

59. Lysophospholipase L2 (2-acylglycerophosphotidate, n-C14:1) (LPLIPAL2A141), EC 3.1.1.5
   2-tetradec-7-enoyl-sn-glycerol 3-phosphate + H2O → Glycerol 3-phosphate + 2 H+ + Tetradecenoate (n-C14:1)  (cytosol)
   Genes: FOC79_RS02080

60. 2-acyl-glycerophospho-ethanolamine acyltransferase (n-C14:1) (2AGPEAT141)
   2-Acyl-sn-glycero-3-phosphoethanolamine (n-C14:1) + ATP + Tetradecenoate (n-C14:1) → AMP + Phosphatidylethanolamine (ditetradec-7-enoyl, n-C14:1) + Diphosphate  (cytosol)

61. Lysophospholipase L2 (2-acylglycerophosphotidate, n-C16:0) (LPLIPAL2A160), EC 3.1.1.5
   2-hexadecanoyl-sn-glycerol 3-phosphate + H2O → Glycerol 3-phosphate + 2 H+ + Hexadecanoate (n-C16:0)  (cytosol)
   Genes: FOC79_RS02080

62. Lysophospholipase L2 (2-acylglycerophosphotidate, n-C18:0) (LPLIPAL2A180), EC 3.1.1.5
   2-octadecanoyl-sn-glycerol 3-phosphate + H2O → Glycerol 3-phosphate + 2 H+ + Octadecanoate (n-C18:0)  (cytosol)
   Genes: FOC79_RS02080

63. Lysophospholipase L2 (2-acylglycerophosphotidate, n-C18:1) (LPLIPAL2A181)
   2-octadec-11-enoyl-sn-glycerol 3-phosphate + H2O → Glycerol 3-phosphate + 2 H+ + Octadecenoate (n-C18:1)  (cytosol)
   Genes: FOC79_RS02080

64. Lysophospholipase L2 (2-acylglycerophosphoethanolamine, n-C12:0) (LPLIPAL2E120)
   2-Acyl-sn-glycero-3-phosphoethanolamine (n-C12:0) + H2O → Dodecanoate (n-C12:0) + Sn-Glycero-3-phosphoethanolamine + H+  (cytosol)
   Genes: FOC79_RS02080

65. Glycerophosphodiester phosphodiesterase (Glycerophosphoethanolamine) (GPDDA2), EC 3.1.4.46
   Sn-Glycero-3-phosphoethanolamine + H2O → Ethanolamine + Glycerol 3-phosphate + H+  (cytosol)
   Genes: FOC79_RS01915 or FOC79_RS04440 or FOC79_RS07090

66. Lysophospholipase L2 (2-acylglycerophosphoethanolamine, n-C14:0) (LPLIPAL2E140)
   2-Acyl-sn-glycero-3-phosphoethanolamine (n-C14:0) + H2O → Sn-Glycero-3-phosphoethanolamine + H+ + Tetradecanoate (n-C14:0)  (cytosol)
   Genes: FOC79_RS02080

67. Lysophospholipase L2 (2-acylglycerophosphoethanolamine, n-C16:0) (LPLIPAL2E160), EC 3.1.1.5
   2-Acyl-sn-glycero-3-phosphoethanolamine (n-C16:0) + H2O → Sn-Glycero-3-phosphoethanolamine + H+ + Hexadecanoate (n-C16:0)  (cytosol)
   Genes: FOC79_RS02080

68. Lysophospholipase L2 (2-acylglycerophosphoethanolamine, n-C16:1) (LPLIPAL2E161)
   2-Acyl-sn-glycero-3-phosphoethanolamine (n-C16:1) + H2O → Sn-Glycero-3-phosphoethanolamine + H+ + Hexadecenoate (n-C16:1)  (cytosol)
   Genes: FOC79_RS02080

69. Lysophospholipase L2 (2-acylglycerophosphoethanolamine, n-C18:0) (LPLIPAL2E180), EC 3.1.1.5
   2-Acyl-sn-glycero-3-phosphoethanolamine (n-C18:0) + H2O → Sn-Glycero-3-phosphoethanolamine + H+ + Octadecanoate (n-C18:0)  (cytosol)
   Genes: FOC79_RS02080

70. Lysophospholipase L2 (2-acylglycerophosphoethanolamine, n-C18:1) (LPLIPAL2E181)
   2-Acyl-sn-glycero-3-phosphoethanolamine (n-C18:1) + H2O → Sn-Glycero-3-phosphoethanolamine + H+ + Octadecenoate (n-C18:1)  (cytosol)
   Genes: FOC79_RS02080

71. Lysophospholipase L2 (2-acylglycerophosphoglycerol, n-C16:1) (LPLIPAL2G161)
   2-Acyl-sn-glycero-3-phosphoglycerol (n-C16:1) + H2O → Glycerophosphoglycerol + H+ + Hexadecenoate (n-C16:1)  (cytosol)
   Genes: FOC79_RS02080

72. Glycerophosphodiester phosphodiesterase (Glycerophosphoglycerol) (GPDDA4), EC 3.1.4.46
   Glycerophosphoglycerol + H2O → Glycerol + Glycerol 3-phosphate + H+  (cytosol)
   Genes: FOC79_RS01915 or FOC79_RS04440 or FOC79_RS07090

73. Phosphatidylglycerol phosphate phosphatase (periplasm, n-C16:1) (PGPP161pp), EC 3.1.3.27
   H2O + Phosphatidylglycerophosphate (dihexadec-9-enoyl, n-C16:1) → Phosphatidylglycerol (dihexadec-9-enoyl, n-C16:1) + Phosphate  (periplasm)

74. Phospholipase A1 (phosphatidylglycerol, n-C16:1) (periplasm) (PLIPA1G161pp)
   H2O + Phosphatidylglycerol (dihexadec-9-enoyl, n-C16:1) → 2-Acyl-sn-glycero-3-phosphoglycerol (n-C16:1) + H+ + Hexadecenoate (n-C16:1)  (periplasm)

75. Phospholipase A1 (phosphatidate, n-C12:0) (periplasm) (PLIPA1A120pp), EC 3.1.1.32
   H2O + 1,2-didodecanoyl-sn-glycerol 3-phosphate → 2-dodecanoyl-sn-glycerol 3-phosphate + Dodecanoate (n-C12:0)  (periplasm)

76. Phospholipase A1 (phosphatidate, n-C14:0) (periplasm) (PLIPA1A140pp), EC 3.1.1.32
   H2O + 1,2-ditetradecanoyl-sn-glycerol 3-phosphate → 2-tetradecanoyl-sn-glycerol 3-phosphate + Tetradecanoate (n-C14:0)  (periplasm)

77. Phospholipase A1 (phosphatidate, n-C14:1) (periplasm) (PLIPA1A141pp), EC 3.1.1.32
   H2O + 1,2-ditetradec-7-enoyl-sn-glycerol 3-phosphate → 2-tetradec-7-enoyl-sn-glycerol 3-phosphate + Tetradecenoate (n-C14:1)  (periplasm)

78. Phospholipase A1 (phosphatidate, n-C16:0) (periplasm) (PLIPA1A160pp), EC 3.1.1.32
   H2O + 1,2-dihexadecanoyl-sn-glycerol 3-phosphate → 2-hexadecanoyl-sn-glycerol 3-phosphate + Hexadecanoate (n-C16:0)  (periplasm)

79. Phospholipase A1 (phosphatidate, n-C18:0) (periplasm) (PLIPA1A180pp), EC 3.1.1.32
   H2O + 1,2-dioctadecanoyl-sn-glycerol 3-phosphate → 2-octadecanoyl-sn-glycerol 3-phosphate + Octadecanoate (n-C18:0)  (periplasm)

80. Phospholipase A1 (phosphatidate, n-C18:1) (periplasm) (PLIPA1A181pp)
   H2O + 1,2-dioctadec-11-enoyl-sn-glycerol 3-phosphate → 2-octadec-11-enoyl-sn-glycerol 3-phosphate + Octadecenoate (n-C18:1)  (periplasm)

81. Phospholipase A1 (phosphatidylethanolamine, n-C12:0) (periplasm) (PLIPA1E120pp)
   H2O + Phosphatidylethanolamine (didodecanoyl, n-C12:0) → 2-Acyl-sn-glycero-3-phosphoethanolamine (n-C12:0) + Dodecanoate (n-C12:0) + H+  (periplasm)

82. Phospholipase A1 (phosphatidylethanolamine, n-C14:0) (periplasm) (PLIPA1E140pp)
   H2O + Phosphatidylethanolamine (ditetradecanoyl, n-C14:0) → 2-Acyl-sn-glycero-3-phosphoethanolamine (n-C14:0) + H+ + Tetradecanoate (n-C14:0)  (periplasm)

83. Phospholipase A1 (phosphatidylethanolamine, n-C14:1) (periplasm) (PLIPA1E141pp)
   H2O + Phosphatidylethanolamine (ditetradec-7-enoyl, n-C14:1) → 2-Acyl-sn-glycero-3-phosphoethanolamine (n-C14:1) + H+ + Tetradecenoate (n-C14:1)  (periplasm)

84. Phospholipase A1 (phosphatidylethanolamine, n-C16:0) (periplasm) (PLIPA1E160pp), EC 3.1.1.32
   H2O + Phosphatidylethanolamine (dihexadecanoyl, n-C16:0) → 2-Acyl-sn-glycero-3-phosphoethanolamine (n-C16:0) + H+ + Hexadecanoate (n-C16:0)  (periplasm)

85. Phospholipase A1 (phosphatidylethanolamine, n-C16:1) (periplasm) (PLIPA1E161pp)
   H2O + Phosphatidylethanolamine (dihexadec-9enoyl, n-C16:1) → 2-Acyl-sn-glycero-3-phosphoethanolamine (n-C16:1) + H+ + Hexadecenoate (n-C16:1)  (periplasm)

86. Phospholipase A1 (phosphatidylethanolamine, n-C18:0) (periplasm) (PLIPA1E180pp), EC 3.1.1.32
   H2O + Phosphatidylethanolamine (dioctadecanoyl, n-C18:0) → 2-Acyl-sn-glycero-3-phosphoethanolamine (n-C18:0) + H+ + Octadecanoate (n-C18:0)  (periplasm)

87. Phospholipase A1 (phosphatidylethanolamine, n-C18:1) (periplasm) (PLIPA1E181pp)
   H2O + Phosphatidylethanolamine (dioctadec-11-enoyl, n-C18:1) → 2-Acyl-sn-glycero-3-phosphoethanolamine (n-C18:1) + H+ + Octadecenoate (n-C18:1)  (periplasm)